AGORA2 Veillonella sp oral taxon 158 str F0412: Glutamate metabolism
Organism: Veillonella sp oral taxon 158 str F0412
5 reactions and 7 genes.

- 2-Oxoglutarate + D-alanine ⇌ D-Glutamate + Pyruvate in the cytosol. D-alanine transaminase (EC 2.6.1.21), encoded by Veillonella_sp_oral_taxon_158_str_F0412__.RAST.CDS.598.
- D-Glutamate ⇌ L-glutamate in the cytosol. glutamate racemase (EC 5.1.1.3), encoded by Veillonella_sp_oral_taxon_158_str_F0412__.RAST.CDS.589.
- ATP + L-glutamate + Ammonium → ADP + L-glutamine + H+ + phosphate in the cytosol. Glutamine Synthetase (EC 6.3.1.2), encoded by Veillonella_sp_oral_taxon_158_str_F0412__.RAST.CDS.1351.
- 2 L-glutamate + NADP+ ⇌ 2-Oxoglutarate + L-glutamine + H+ + NADPH in the cytosol. L-Glutamate:NADP+ oxidoreductase (transaminating) (EC 1.4.1.13), encoded by Veillonella_sp_oral_taxon_158_str_F0412__.RAST.CDS.364 and (Veillonella_sp_oral_taxon_158_str_F0412__.RAST.CDS.493 or Veillonella_sp_oral_taxon_158_str_F0412__.RAST.CDS.1597).
- L-glutamate + H2O + NAD+ → 2-Oxoglutarate + H+ + NADH + Ammonium in the cytosol. glutamate dehydrogenase (NAD) (EC 1.4.1.4), encoded by Veillonella_sp_oral_taxon_158_str_F0412__.RAST.CDS.234.

Genes: Veillonella_sp_oral_taxon_158_str_F0412__.RAST.CDS.598, Veillonella_sp_oral_taxon_158_str_F0412__.RAST.CDS.1351, Veillonella_sp_oral_taxon_158_str_F0412__.RAST.CDS.234, Veillonella_sp_oral_taxon_158_str_F0412__.RAST.CDS.364, Veillonella_sp_oral_taxon_158_str_F0412__.RAST.CDS.493, Veillonella_sp_oral_taxon_158_str_F0412__.RAST.CDS.1597, Veillonella_sp_oral_taxon_158_str_F0412__.RAST.CDS.589